One subsystem of Path2Models BMID000000141776, a genome-scale metabolic model of Erwinia billingiae (strain Eb661): 8 reactions and 16 genes.
The model assigns no subsystems; reactions are grouped by the KEGG pathway of their KEGG reaction, so a group may be only a fragment of its pathway. Arrows are two-way because the pipeline did not curate directions.

- H(+) + beta-D-glucose 6-phosphate(2-) + ADP <-> ATP + D-glucopyranose in the intracellular. ATP:D-glucose 6-phosphotransferase (EC 2.7.1.1, 2.7.1.2), encoded by glk or EBC_RS23305.
- H2O + 1D-myo-inositol 3-phosphate(2-) <-> myo-inositol + phosphate in the intracellular. 1D-myo-Inositol 3-phosphate phosphohydrolase (EC 3.1.3.25), encoded by EBC_RS12795 or suhB.
- H(+) + NADH(2-) + 2,4,6/3,5-pentahydroxycyclohexanone <-> myo-inositol + NAD(+) in the intracellular. myo-Inositol:NAD+ 2-oxidoreductase (EC 1.1.1.18), encoded by EBC_RS12650 or EBC_RS23000 or iolG.
- H(+) + dTDP-4-dehydro-6-deoxy-L-mannose(2-) + NADPH <-> NADP(+) + dTDP-6-deoxy-beta-L-mannose in the intracellular. dTDP-6-deoxy-L-talose:NADP+ 4-oxidoreductase (EC 1.1.1.133, 1.1.1.134), encoded by rfbD or MetaCyc_GHYX_2995_MONOMER.
- dTDP-4-dehydro-6-deoxy-L-mannose(2-) <-> dTDP-4-dehydro-6-deoxy-alpha-D-glucose in the intracellular. dTDP-4-dehydro-6-deoxy-D-glucose 3,5-epimerase (EC 5.1.3.13), encoded by rfbC or MetaCyc_GHYX_2993_MONOMER.
- H2O + dTDP-4-dehydro-6-deoxy-alpha-D-glucose <-> dTDP-alpha-D-glucose in the intracellular. dTDPglucose 4,6-hydro-lyase (EC 4.2.1.46), encoded by rfbB or MetaCyc_GHYX_2996_MONOMER.
- H(+) + diphosphate(3-) + dTDP-alpha-D-glucose <-> H(+) + dTTP(3-) + alpha-D-glucose 1-phosphate(2-) in the intracellular. dTTP:alpha-D-glucose-1-phosphate thymidylyltransferase (EC 2.7.7.24, 2.7.7.33), encoded by rfbA or MetaCyc_GHYX_2994_MONOMER.
- beta-D-glucose 6-phosphate(2-) <-> alpha-D-glucose 1-phosphate(2-) in the intracellular. alpha-D-Glucose 1-phosphate 1,6-phosphomutase (EC 5.4.2.2, 5.4.2.5), encoded by pgm.

Genes: glk, EBC_RS23305, EBC_RS12795, suhB, rfbD, MetaCyc_GHYX_2995_MONOMER, rfbC, MetaCyc_GHYX_2993_MONOMER, rfbB, MetaCyc_GHYX_2996_MONOMER, rfbA, MetaCyc_GHYX_2994_MONOMER, pgm, EBC_RS12650, EBC_RS23000, iolG

Subsystem: Streptomycin biosynthesis